One subsystem of SRR9275288.asm1 (Gibbons-Lab/2021_microbiome_course_data), a genome-scale metabolic model of an organism or community that the file does not name: 7 reactions and 6 genes.
The model file names no subsystems; reactions are grouped by the subsystem or pathway that their identifiers have in BiGG, VMH, KEGG or MetaCyc, so a group may be only a fragment of its pathway.

reaction | equation | compartment | EC | gene rule | PMID
CHOLD3 | Choline + NADP+ → Betaine aldehyde + H+ + NADPH | cytosol | - | k141_23_276 or k141_23_350 | -
Betaine-aldehyde dehydrogenase | Betaine aldehyde + H2O + NAD+ → Glycine betaine + 2 H+ + NADH | cytosol | 1.2.1.8 | - | -
Glycine-cleavage complex | Glycine + H+ + Lipoylprotein S2X → S Aminomethyldihydrolipoylprotein CH6NS2X + CO2 | cytosol | 1.4.4.2 | k141_16_29 | -
2-Oxobutanoate dehydrogenase, cytosolic | 2-Oxobutanoate + CoA + NAD+ → CO2 + NADH + Propanoyl-CoA | cytosol | - | k141_39_41 | -
SERDA | L-Serine → 2-aminoprop-2-enoate + H2O + H+ | cytosol | - | k141_23_5 | -
APDH | 2-aminoprop-2-enoate + H2O + H+ → Ammonium + Pyruvate | cytosol | - | - | -
L-serine ammonia-lyase | L-Serine → H+ + Ammonia + Pyruvate | cytosol | 4.3.1.15, 4.3.1.17, 4.3.1.19 | k141_31_38 | -

Genes: k141_23_276, k141_23_350, k141_16_29, k141_39_41, k141_23_5, k141_31_38

Subsystem: Glycine, serine and threonine metabolism